A KEGG organism pathway
Organism: Mycoplasmoides gallisepticum S6 (Prokaryotes > Bacteria > Mycoplasmatota > Mycoplasmoides)
Projected from a reference pathway through KEGG orthologs, so not all of it need apply to this organism.

[Reactions]
GTP => Formamidopyrimidine nucleoside triphosphate. GTP + H2O <=> Formamidopyrimidine nucleoside triphosphate (R00428, EC 3.5.4.16). Catalysed by GTP cyclohydrolase I: GCW_02180.
Formamidopyrimidine nucleoside triphosphate => 2,5-Diaminopyrimidine nucleoside triphosphate. Formamidopyrimidine nucleoside triphosphate + H2O <=> 2,5-Diaminopyrimidine nucleoside triphosphate + Formate (R05046, EC 3.5.4.16). Catalysed by GTP cyclohydrolase I: GCW_02180.
2,5-Diaminopyrimidine nucleoside triphosphate <=> 2,5-Diamino-6-(5'-triphosphoryl-3',4'-trihydroxy-2'-oxopentyl)-amino-4-oxopyrimidine (R05048, EC 3.5.4.16). Catalysed by GTP cyclohydrolase I: GCW_02180.
2,5-Diamino-6-(5'-triphosphoryl-3',4'-trihydroxy-2'-oxopentyl)-amino-4-oxopyrimidine => 7,8-Dihydroneopterin 3'-triphosphate. 7,8-Dihydroneopterin 3'-triphosphate + H2O <=> 2,5-Diamino-6-(5'-triphosphoryl-3',4'-trihydroxy-2'-oxopentyl)-amino-4-oxopyrimidine (R04639, EC 3.5.4.16). Catalysed by GTP cyclohydrolase I: GCW_02180.

This pathway is Folate biosynthesis - Mycoplasmoides gallisepticum S6.
KEGG pathway mgz00790
Class: Metabolism > Metabolism of cofactors and vitamins
